One subsystem of Path2Models BMID000000142602, a genome-scale metabolic model of Pantoea ananatis PA13: 103 reactions and 85 genes.
The model assigns no subsystems; reactions are grouped by the KEGG pathway of their KEGG reaction, so a group may be only a fragment of its pathway. Arrows are two-way because the pipeline did not curate directions.

1. ATP:pyruvate 2-O-phosphotransferase, EC 2.7.1.40
   pyruvate + ATP <-> H(+) + ADP + phosphoenolpyruvate  (intracellular)
   Genes: pyk [PAGR_g1902] or pykF [PAGR_g2386] or ndk [PAGR_g1164] or ppsA [PAGR_g2398]
   KEGG R00200

2. GTP:pyruvate 2-O-phosphotransferase, EC 2.7.1.40
   H(+) + pyruvate + GTP <-> H(+) + GDP(2-) + phosphoenolpyruvate  (intracellular)
   Genes: pyk [PAGR_g1902] or pykF [PAGR_g2386] or ndk [PAGR_g1164]
   KEGG R00430

3. 2'-Deoxyguanosine 5'-diphosphate:oxidized-thioredoxin 2'-oxidoreductase, EC 1.17.4.1
   thioredoxin + GDP(2-) <-> thioredoxin disulfide + H2O + dGDP  (intracellular)
   Genes: nrdF [PAGR_g1043] or nrdE [PAGR_g1044] or nrdB [PAGR_g1411] or nrdA [PAGR_g1412]
   KEGG R02019

4. ATP:dGMP phosphotransferase, EC 2.7.4.12, 2.7.4.8
   dGDP + ADP <-> ATP + dGMP(2-)  (intracellular)
   Genes: gmk [PAGR_g0112]
   KEGG R02090

5. 2'-Deoxyguanosine 5'-monophosphate phosphohydrolase, EC 3.1.3.2, 3.1.3.31, 3.1.3.5, 3.1.3.6, 3.6.1.11
   H2O + dGMP(2-) <-> 2'-deoxyguanosine + phosphate  (intracellular)
   Genes: surE [PAGR_g0990] or yfbR [PAGR_g1389] or ushA [PAGR_g3171] or yjjG [PAGR_g3582]
   KEGG R01968

6. Deoxyguanosine:orthophosphate ribosyltransferase, EC 2.4.2.1, 2.4.2.4
   guanine + 2-deoxy-alpha-D-ribose 1-phosphate(2-) <-> 2'-deoxyguanosine + phosphate  (intracellular)
   Genes: deoD [PAGR_g0782]
   KEGG R01969

7. dGTP triphosphohydrolase, EC 3.1.5.1
   H2O + dGTP(3-) <-> H(+) + triphosphate(4-) + 2'-deoxyguanosine  (intracellular)
   Genes: dgt [PAGR_g3414]
   KEGG R01856

8. ATP:deoxyguanosine 5'-phosphotransferase, EC 2.7.1.113, 2.7.1.74
   H(+) + dGMP(2-) + ADP <-> ATP + 2'-deoxyguanosine  (intracellular)
   Genes: surE [PAGR_g0990] or yfbR [PAGR_g1389] or ushA [PAGR_g3171] or yjjG [PAGR_g3582]
   KEGG R01967

9. 2'-Deoxyguanosine 5'-triphosphate diphosphohydrolase, EC 3.5.4.25, 3.6.1.-, 3.6.1.19, 3.6.1.23, 3.6.1.55, 3.6.1.56
   H2O + dGTP(3-) <-> H(+) + diphosphate(3-) + dGMP(2-)  (intracellular)
   Genes: PAGR_RS04410 [PAGR_g0860]
   KEGG R01855

10. 5-phosphoribosylamine:diphosphate phospho-alpha-D-ribosyltransferase (glutamate-amidating), EC 2.4.2.14
   H2O + L-glutamine zwitterion + 5-phosphoribosyl diphosphate <-> diphosphate(3-) + 5-phosphonato-D-ribosylaminium(1-) + L-glutamate  (intracellular)
   Genes: purF [PAGR_g1363]
   KEGG R01072

11. Xanthosine-5'-phosphate:L-glutamine amido-ligase (AMP-forming), EC 6.3.4.1, 6.3.5.2
   H2O + 5'-xanthylate(2-) + ATP + L-glutamine zwitterion <-> 2 H(+) + diphosphate(3-) + GMP(3-) + AMP + L-glutamate  (intracellular)
   Genes: guaA [PAGR_g1179] or PAGR_RS13175 [PAGR_g2583]
   KEGG R01231

12. 5'-Phosphoribosylformylglycinamide:L-glutamine amido-ligase (ADP-forming), EC 6.3.5.3
   H2O + ATP + L-glutamine zwitterion + N(2)-formyl-N(1)-(5-phospho-D-ribosyl)glycinamide(2-) <-> H(+) + 2-(Formamido)-N1-(5-prime-phosphoribosyl)acetamidine + ADP + L-glutamate + phosphate  (intracellular)
   Genes: purL [PAGR_g1143]
   KEGG R04463

13. 2-(Formamido)-N1-(5-phosphoribosyl)acetamidine cyclo-ligase (ADP-forming), EC 6.3.3.1
   H(+) + ATP + 2-(Formamido)-N1-(5-prime-phosphoribosyl)acetamidine <-> H(+) + 5-amino-1-(5-phosphonato-D-ribosyl)imidazol-3-ium + ADP + phosphate  (intracellular)
   Genes: purM [PAGR_g1196]
   KEGG R04208

14. 5-amino-1-(5-phospho-D-ribosyl)imidazole:carbon-dioxide ligase (ADP-forming), EC 6.3.4.18
   2 H(+) + 5-carboxylatoamino-1-(5-O-phosphonato-D-ribosyl)imidazole(3-) + ADP + phosphate <-> ATP + 5-amino-1-(5-phosphonato-D-ribosyl)imidazol-3-ium + bicarbonate  (intracellular)
   Genes: purK [PAGR_g3156]
   KEGG R07404

15. inosine-5'-phosphate:NADP+ oxidoreductase (aminating), EC 1.6.6.8, 1.7.1.7
   2 H(+) + GMP(3-) + NADPH <-> IMP(2-) + NH4(+) + NADP(+)  (intracellular)
   Genes: PAGR_RS17785 [PAGR_g3466]
   KEGG R01134

16. IMP:L-aspartate ligase (GDP-forming), EC 6.3.4.4
   H(+) + IMP(2-) + L-aspartate(1-) + GTP <-> 2 H(+) + GDP(2-) + N(6)-(1,2-dicarboxylatoethyl)-AMP(4-) + phosphate  (intracellular)
   Genes: PAGR_RS02620 [PAGR_g0501]
   KEGG R01135

17. N6-(1,2-dicarboxyethyl)AMP AMP-lyase (fumarate-forming), EC 4.3.2.2
   AMP + fumarate(2-) <-> N(6)-(1,2-dicarboxylatoethyl)-AMP(4-)  (intracellular)
   Genes: purB [PAGR_g2633]
   KEGG R01083

18. ATP:GMP phosphotransferase, EC 2.7.4.8
   H(+) + GMP(3-) + ATP <-> GDP(2-) + ADP  (intracellular)
   Genes: gmk [PAGR_g0112]
   KEGG R00332

19. guanosine-3',5'-bis(diphosphate) 3'-diphosphohydrolase, EC 3.1.7.2
   H(+) + guanosine 3',5'-bis(diphosphate) + H2O <-> diphosphate(3-) + GDP(2-)  (intracellular)
   Genes: spoT [PAGR_g0110]
   KEGG R00336

20. polyribonucleotide:phosphate guanylyltransferase, EC 2.7.7.8
   A 3'-phosphopolynucleotide + phosphate <-> GDP(2-) + A 3'-phosphopolynucleotide  (intracellular)
   Genes: pnp [PAGR_g3717]
   KEGG R00439

21. polyribonucleotide:phosphate adenylyltransferase, EC 2.7.7.8
   A 3'-phosphopolynucleotide + phosphate <-> A 3'-phosphopolynucleotide + ADP  (intracellular)
   Genes: pnp [PAGR_g3717]
   KEGG R00437

22. ATP:polynucleotide adenylyltransferase, EC 2.7.7.19, 2.7.7.48, 2.7.7.6
   ATP + A 3'-phosphopolynucleotide <-> diphosphate(3-) + A 3'-phosphopolynucleotide  (intracellular)
   Genes: rpoZ [PAGR_g0111] or PAGR_RS02245 [PAGR_g0436] or rpoC [PAGR_g4061] or rpoB [PAGR_g4062]
   KEGG R00435

23. GTP:RNA guanylyltransferase (DNA-directed), EC 2.7.7.48, 2.7.7.6
   A 3'-phosphopolynucleotide + GTP <-> diphosphate(3-) + A 3'-phosphopolynucleotide  (intracellular)
   Genes: rpoZ [PAGR_g0111] or PAGR_RS02245 [PAGR_g0436] or rpoC [PAGR_g4061] or rpoB [PAGR_g4062]
   KEGG R00441

24. ATP diphosphate-lyase (cyclizing; 3',5'-cyclic-AMP-forming), EC 4.6.1.1
   ATP <-> diphosphate(3-) + 3',5'-cyclic AMP(1-)  (intracellular)
   Genes: PAGR_RS21160 [PAGR_g4115]
   KEGG R00089

25. Deoxyadenosine 5'-triphosphate:DNA deoxynucleotidyltransferase (DNA-directed), EC 2.7.7.7
   diphosphate(3-) + DNA <-> dATP + DNA  (intracellular)
   Genes: dnaN [PAGR_g0002] or polA [PAGR_g0094] or PAGR_RS09250 [PAGR_g1805] or PAGR_RS09800 [PAGR_g1910] or holB [PAGR_g2657] or holA [PAGR_g3030] or dnaX [PAGR_g3178] or dnaQ [PAGR_g3369] or dnaE [PAGR_g3391] or PAGR_RS18375 [PAGR_g3584] or PAGR_RS18885 [PAGR_g3682]
   KEGG R00375

26. 2'-Deoxyadenosine 5'-triphosphate:oxydized-thioredoxin 2'-oxidoreductase, EC 1.17.4.2
   thioredoxin + ATP <-> thioredoxin disulfide + H2O + dATP  (intracellular)
   Genes: nrdD [PAGR_g3704]
   KEGG R02014

27. ATP:dADP phosphotransferase, EC 2.7.4.6
   ATP + dADP <-> dATP + ADP  (intracellular)
   Genes: ndk [PAGR_g1164] or pyk [PAGR_g1902] or pykF [PAGR_g2386]
   KEGG R01137

28. dATP:pyruvate 2-O-phosphotransferase, EC 2.7.1.40
   pyruvate + dATP <-> H(+) + dADP + phosphoenolpyruvate  (intracellular)
   Genes: pyk [PAGR_g1902] or pykF [PAGR_g2386] or ndk [PAGR_g1164]
   KEGG R01138

29. 2'-Deoxyadenosine 5'-diphosphate:oxidized-thioredoxin 2'-oxidoreductase, EC 1.17.4.1
   thioredoxin + ADP <-> thioredoxin disulfide + H2O + dADP  (intracellular)
   Genes: nrdF [PAGR_g1043] or nrdE [PAGR_g1044] or nrdB [PAGR_g1411] or nrdA [PAGR_g1412]
   KEGG R02017

30. ATP:dAMP phosphotransferase, EC 2.7.4.11, 2.7.4.3
   dADP + ADP <-> ATP + dAMP  (intracellular)
   Genes: adk [PAGR_g3174]
   KEGG R01547

31. 2'-Deoxyadenosine 5'-monophosphate phosphohydrolase, EC 3.1.3.5
   H2O + dAMP <-> 2'-deoxyadenosine + phosphate  (intracellular)
   Genes: surE [PAGR_g0990] or yfbR [PAGR_g1389] or ushA [PAGR_g3171] or yjjG [PAGR_g3582]
   KEGG R02088

32. Deoxyadenosine aminohydrolase, EC 3.5.4.17, 3.5.4.4
   H(+) + H2O + 2'-deoxyadenosine <-> NH4(+) + 2'-deoxyinosine  (intracellular)
   Genes: add [PAGR_g2280]
   KEGG R02556

33. Deoxyinosine:orthophosphate ribosyltransferase, EC 2.4.2.1, 2.4.2.4
   hypoxanthine + 2-deoxy-alpha-D-ribose 1-phosphate(2-) <-> phosphate + 2'-deoxyinosine  (intracellular)
   Genes: deoD [PAGR_g0782]
   KEGG R02748

34. allantoate amidinohydrolase (decarboxylating), EC 3.5.3.9
   2 H(+) + H2O + allantoate <-> CO(2) + NH4(+) + (S)-2-ureidoglycine  (intracellular)
   Genes: hpxK [PAGR_g3335]
   KEGG R02423

35. 2-oxo-4-hydroxy-4-carboxy-5-ureidoimidazoline decarboxylase, EC 4.1.1.-, 4.1.1.n1
   H(+) + 5-hydroxy-2-oxo-4-ureido-2,5-dihydro-1H-imidazole-5-carboxylate <-> CO(2) + Allantoin  (intracellular)
   Genes: uraD [PAGR_g3334]
   KEGG R06604, R06605

36. Allantoin amidohydrolase, EC 3.5.2.5
   H2O + Allantoin <-> H(+) + allantoate  (intracellular)
   Genes: puuE [PAGR_g3357]
   KEGG R02424, R02425

37. (S)(+)-Allantoin racemase, EC 5.1.99.3
   Allantoin <-> Allantoin  (intracellular)
   Genes: hpxA [PAGR_g3358]
   KEGG R03925

38. Adenosine aminohydrolase, EC 3.5.4.4
   H(+) + H2O + adenosine <-> NH4(+) + inosine  (intracellular)
   Genes: add [PAGR_g2280]
   KEGG R01560

39. ATP:inosine 5'-phosphotransferase, EC 2.7.1.73
   H(+) + IMP(2-) + ADP <-> ATP + inosine  (intracellular)
   Genes: PAGR_RS16275 [PAGR_g3173]
   KEGG R01131

40. Inosine 5'-monophosphate phosphohydrolase, EC 3.1.3.1, 3.1.3.31, 3.1.3.5
   inosine + phosphate <-> IMP(2-) + H2O  (intracellular)
   Genes: surE [PAGR_g0990] or yfbR [PAGR_g1389] or ushA [PAGR_g3171] or yjjG [PAGR_g3582]
   KEGG R01126

41. IMP:NAD+ oxidoreductase, EC 1.1.1.205
   H(+) + NADH(2-) + 5'-xanthylate(2-) <-> IMP(2-) + H2O + NAD(+)  (intracellular)
   Genes: guaB [PAGR_g1178]
   KEGG R01130

42. IMP:diphosphate phospho-D-ribosyltransferase, EC 2.4.2.8
   hypoxanthine + 5-phosphoribosyl diphosphate <-> diphosphate(3-) + IMP(2-)  (intracellular)
   Genes: hpt [PAGR_g3438]
   KEGG R01132

43. Inosine 5'-triphosphate pyrophosphohydrolase, EC 3.6.1.-, 3.6.1.19, 3.6.1.8
   H2O + ITP(3-) <-> H(+) + diphosphate(3-) + IMP(2-)  (intracellular)
   Genes: mazG [PAGR_g0958] or PAGR_RS04410 [PAGR_g0860]
   KEGG R00720

44. IMP 1,2-hydrolase (decyclizing), EC 2.1.2.3, 3.5.4.10
   IMP(2-) + H2O <-> 5-formamido-1-(5-phospho-D-ribosyl)imidazole-4-carboxamide(2-)  (intracellular)
   Genes: purH [PAGR_g4048]
   KEGG R01127

45. 10-Formyltetrahydrofolate:5'-phosphoribosyl-5-amino-4-imidazolecarboxamide formyltransferase, EC 2.1.2.3
   10-formyltetrahydrofolate(2-) + 5-amino-1-(5-phospho-D-ribosyl)imidazole-4-carboxamide(2-) <-> 5-formamido-1-(5-phospho-D-ribosyl)imidazole-4-carboxamide(2-) + (6S)-5,6,7,8-tetrahydrofolate  (intracellular)
   Genes: purH [PAGR_g4048] or purN [PAGR_g1195] or purT [PAGR_g1906]
   KEGG R04560

46. 5-formaminoimidazole-4-carboxamide-1-beta-D-ribofuranosyl 5'-monophosphate synthetase, EC 6.3.4.-
   ATP + 5-amino-1-(5-phospho-D-ribosyl)imidazole-4-carboxamide(2-) + formate <-> 5-formamido-1-(5-phospho-D-ribosyl)imidazole-4-carboxamide(2-) + ADP + phosphate  (intracellular)
   Genes: purH [PAGR_g4048]
   KEGG R06975

47. 10-Formyltetrahydrofolate:5'-phosphoribosylglycinamide formyltransferase, EC 2.1.2.2
   H(+) + N(2)-formyl-N(1)-(5-phospho-D-ribosyl)glycinamide(2-) + (6S)-5,6,7,8-tetrahydrofolate <-> 10-formyltetrahydrofolate(2-) + N(1)-(5-phospho-D-ribosyl)glycinamide(1-)  (intracellular)
   Genes: purN [PAGR_g1195] or purT [PAGR_g1906] or purH [PAGR_g4048]
   KEGG R04325

48. 5-Phospho-D-ribosylamine:glycine ligase (ADP-forming), EC 6.3.4.13
   H(+) + N(1)-(5-phospho-D-ribosyl)glycinamide(1-) + ADP + phosphate <-> glycine + ATP + 5-phosphonato-D-ribosylaminium(1-)  (intracellular)
   Genes: purD [PAGR_g4049]
   KEGG R04144

49. 5'-Inosinate phosphoribohydrolase, EC 3.2.2.12
   hypoxanthine + D-ribose 5-phosphate <-> IMP(2-) + H2O  (intracellular)
   Genes: hpt [PAGR_g3438]
   KEGG R01128

50. AMP:diphosphate phospho-D-ribosyltransferase, EC 2.4.2.7, 2.4.2.8
   adenine + 5-phosphoribosyl diphosphate <-> diphosphate(3-) + AMP  (intracellular)
   Genes: apt [PAGR_g3179]
   KEGG R00190

51. Xanthosine-5'-phosphate:ammonia ligase (AMP-forming), EC 6.3.4.1, 6.3.5.2
   2 H(+) + diphosphate(3-) + GMP(3-) + AMP <-> NH4(+) + 5'-xanthylate(2-) + ATP  (intracellular)
   Genes: guaA [PAGR_g1179] or PAGR_RS13175 [PAGR_g2583]
   KEGG R01230

52. Guanine aminohydrolase, EC 3.5.4.3
   H(+) + H2O + guanine <-> NH4(+) + 9H-xanthine  (intracellular)
   Genes: guaD [PAGR_g2140]
   KEGG R01676

53. Xanthosine:orthophosphate ribosyltransferase, EC 2.4.2.-, 2.4.2.1
   9H-xanthine + alpha-D-ribose 1-phosphate(2-) <-> xanthosine + phosphate  (intracellular)
   Genes: deoD [PAGR_g0782]
   KEGG R02297

54. Xanthosine 5'-phosphate phosphohydrolase, EC 3.1.3.5
   H2O + 5'-xanthylate(2-) <-> xanthosine + phosphate  (intracellular)
   Genes: surE [PAGR_g0990] or yfbR [PAGR_g1389] or ushA [PAGR_g3171] or yjjG [PAGR_g3582]
   KEGG R02719

55. XMP:pyrophosphate phosphoribosyltransferase, EC 2.4.2.22, 2.4.2.8
   9H-xanthine + 5-phosphoribosyl diphosphate <-> diphosphate(3-) + 5'-xanthylate(2-)  (intracellular)
   Genes: hpt [PAGR_g3438] or gpt [PAGR_g3313]
   KEGG R02142

56. GMP:diphosphate 5-phospho-alpha-D-ribosyltransferase, EC 2.4.2.22, 2.4.2.7, 2.4.2.8
   guanine + 5-phosphoribosyl diphosphate <-> diphosphate(3-) + GMP(3-)  (intracellular)
   Genes: hpt [PAGR_g3438] or gpt [PAGR_g3313] or apt [PAGR_g3179]
   KEGG R01229

57. Guanosine 5'-monophosphate phosphohydrolase, EC 3.1.3.1, 3.1.3.2, 3.1.3.25, 3.1.3.31, 3.1.3.5, 3.1.3.6, 3.6.1.11
   guanosine + phosphate <-> GMP(3-) + H2O  (intracellular)
   Genes: surE [PAGR_g0990] or yfbR [PAGR_g1389] or ushA [PAGR_g3171] or yjjG [PAGR_g3582]
   KEGG R01227

58. ATP:guanosine 5'-phosphotransferase, EC 2.7.1.73
   H(+) + GMP(3-) + ADP <-> ATP + guanosine  (intracellular)
   Genes: PAGR_RS16275 [PAGR_g3173]
   KEGG R01228

59. guanosine:phosphate alpha-D-ribosyltransferase, EC 2.4.2.1, 2.4.2.15
   guanine + alpha-D-ribose 1-phosphate(2-) <-> guanosine + phosphate  (intracellular)
   Genes: deoD [PAGR_g0782]
   KEGG R02147

60. GTP diphosphohydrolase (diphosphate-forming), EC 3.5.4.25, 3.6.1.19, 3.6.1.55, 3.6.1.8, 3.6.1.9
   H2O + GTP <-> H(+) + diphosphate(3-) + GMP(3-)  (intracellular)
   Genes: mazG [PAGR_g0958] or PAGR_RS04410 [PAGR_g0860]
   KEGG R00426

61. Deoxyguanosine 5'-triphosphate:DNA deoxynucleotidyltransferase (DNA-directed), EC 2.7.7.7
   diphosphate(3-) + DNA <-> dGTP(3-) + DNA  (intracellular)
   Genes: dnaN [PAGR_g0002] or polA [PAGR_g0094] or PAGR_RS09250 [PAGR_g1805] or PAGR_RS09800 [PAGR_g1910] or holB [PAGR_g2657] or holA [PAGR_g3030] or dnaX [PAGR_g3178] or dnaQ [PAGR_g3369] or dnaE [PAGR_g3391] or PAGR_RS18375 [PAGR_g3584] or PAGR_RS18885 [PAGR_g3682]
   KEGG R00376

62. ATP:dGDP phosphotransferase, EC 2.7.4.6
   H(+) + ATP + dGDP <-> dGTP(3-) + ADP  (intracellular)
   Genes: ndk [PAGR_g1164] or pyk [PAGR_g1902] or pykF [PAGR_g2386]
   KEGG R01857

63. 2'-Deoxyguanosine 5'-triphosphate:oxydized-thioredoxin 2'-oxidoreductase, EC 1.17.4.2
   thioredoxin + GTP <-> thioredoxin disulfide + H2O + dGTP(3-)  (intracellular)
   Genes: nrdD [PAGR_g3704]
   KEGG R02020

64. dGTP:pyruvate 2-O-phosphotransferase, EC 2.7.1.40
   pyruvate + dGTP(3-) <-> H(+) + dGDP + phosphoenolpyruvate  (intracellular)
   Genes: pyk [PAGR_g1902] or pykF [PAGR_g2386] or ndk [PAGR_g1164]
   KEGG R01858

65. ATP:sulfate adenylyltransferase, EC 2.7.7.4
   H(+) + ATP + sulfate <-> diphosphate(3-) + adenosine 5'-phosphosulfate  (intracellular)
   Genes: cysD [PAGR_g0982] or cysN [PAGR_g0983]
   KEGG R00529

66. ATP:adenylylsulfate 3'-phosphotransferase, EC 2.7.1.25
   H(+) + 3'-phosphoadenosine-5'-phosphosulfate + ADP <-> adenosine 5'-phosphosulfate + ATP  (intracellular)
   Genes: cysC [PAGR_g0984] or cysQ [PAGR_g0517]
   KEGG R00509

67. XTP pyrophosphohydrolase, EC 3.6.1.-, 3.6.1.19
   H(+) + diphosphate(3-) + 5'-xanthylate(2-) <-> XTP(3-) + H2O  (intracellular)
   Genes: PAGR_RS04410 [PAGR_g0860]
   KEGG R02720

68. ATP diphosphohydrolase (diphosphate-forming), EC 3.6.1.8, 6.5.1.1, 6.5.1.3
   H2O + ATP <-> H(+) + diphosphate(3-) + AMP  (intracellular)
   Genes: mazG [PAGR_g0958]
   KEGG R00087

69. 2'-Deoxyinosine-5'-triphosphate pyrophosphohydrolase, EC 3.6.1.-, 3.6.1.19
   dITP + H2O <-> H(+) + diphosphate(3-) + dIMP  (intracellular)
   Genes: PAGR_RS04410 [PAGR_g0860]
   KEGG R03531

70. GTP diphosphate-lyase (cyclizing; 3',5'-cyclic-GMP-forming), EC 4.6.1.1, 4.6.1.2
   diphosphate(3-) + 3',5'-cyclic GMP(1-) <-> GTP  (intracellular)
   Genes: PAGR_RS21160 [PAGR_g4115]
   KEGG R00434

71. 1-(5'-Phosphoribosyl)-5-amino-4-imidazolecarboxamide:pyrophosphate phosphoribosyltransferase, EC 2.4.2.7
   5-phosphoribosyl diphosphate + 5-amino-4-imidazolecarboxyamide <-> diphosphate(3-) + 5-amino-1-(5-phospho-D-ribosyl)imidazole-4-carboxamide(2-)  (intracellular)
   Genes: apt [PAGR_g3179]
   KEGG R04378

72. 1-(5'-Phosphoribosyl)-5-amino-4-(N-succinocarboxamide)-imidazole AMP-lyase, EC 4.3.2.2
   (2S)-2-[5-amino-1-(5-O-phosphonato-beta-D-ribosyl)imidazole-4-carboxamido]succinate <-> 5-amino-1-(5-phospho-D-ribosyl)imidazole-4-carboxamide(2-) + fumarate(2-)  (intracellular)
   Genes: purB [PAGR_g2633]
   KEGG R04559

73. hypoxanthine:NAD+ oxidoreductase, EC 1.1.1.204, 1.17.1.4
   H2O + hypoxanthine + NAD(+) <-> H(+) + NADH(2-) + 9H-xanthine  (intracellular)
   Genes: xdhA [PAGR_g2141] or xdhB [PAGR_g2142] or PAGR_RS21630 [PAGR_p017] or PAGR_RS21635 [PAGR_p018] or PAGR_RS21640 [PAGR_p019]
   KEGG R01768

74. xanthine:NAD+ oxidoreductase, EC 1.1.1.204, 1.17.1.4
   H(+) + NADH(2-) + 7,9-dihydro-1H-purine-2,6,8(3H)-trione <-> 9H-xanthine + H2O + NAD(+)  (intracellular)
   Genes: xdhA [PAGR_g2141] or xdhB [PAGR_g2142] or PAGR_RS21630 [PAGR_p017] or PAGR_RS21635 [PAGR_p018] or PAGR_RS21640 [PAGR_p019]
   KEGG R02103

75. urate,NADH:oxygen oxidoreductase (5-hydroxyisourate forming), EC 1.14.13.113
   H(+) + NADH(2-) + dioxygen + 7,9-dihydro-1H-purine-2,6,8(3H)-trione <-> 5-hydroxyisouric acid + H2O + NAD(+)  (intracellular)
   Genes: hpxO [PAGR_g2145]
   KEGG R09514

76. 5-hydroxyisourate amidohydrolase, EC 3.5.2.17
   H(+) + 5-hydroxy-2-oxo-4-ureido-2,5-dihydro-1H-imidazole-5-carboxylate <-> 5-hydroxyisouric acid + H2O  (intracellular)
   Genes: uraH [PAGR_g2338] or uraH [PAGR_g3333]
   KEGG R06601

77. Urate:oxygen oxidoreductase, EC 1.7.3.3
   H2O + dioxygen + 7,9-dihydro-1H-purine-2,6,8(3H)-trione <-> 5-hydroxyisouric acid + hydrogen peroxide  (intracellular)
   Genes: hpxO [PAGR_g2145]
   KEGG R02106

78. Hypoxanthine:oxygen oxidoreductase, EC 1.17.1.4, 1.17.3.2, 1.2.3.11
   H2O + hypoxanthine + dioxygen <-> 9H-xanthine + hydrogen peroxide  (intracellular)
   Genes: xdhA [PAGR_g2141] or xdhB [PAGR_g2142] or PAGR_RS21630 [PAGR_p017] or PAGR_RS21635 [PAGR_p018] or PAGR_RS21640 [PAGR_p019]
   KEGG R01769

79. Xanthine:oxygen oxidoreductase, EC 1.17.3.2
   hydrogen peroxide + 7,9-dihydro-1H-purine-2,6,8(3H)-trione <-> 9H-xanthine + H2O + dioxygen  (intracellular)
   Genes: xdhA [PAGR_g2141] or xdhB [PAGR_g2142] or PAGR_RS21630 [PAGR_p017] or PAGR_RS21635 [PAGR_p018] or PAGR_RS21640 [PAGR_p019]
   KEGG R02107

80. inosine:phosphate alpha-D-ribosyltransferase, EC 2.4.2.1, 2.4.2.15, 2.4.2.44
   hypoxanthine + alpha-D-ribose 1-phosphate(2-) <-> inosine + phosphate  (intracellular)
   Genes: deoD [PAGR_g0782]
   KEGG R01863

81. Deoxyadenosine:orthophosphate ribosyltransferase, EC 2.4.2.1, 2.4.2.4
   adenine + 2-deoxy-alpha-D-ribose 1-phosphate(2-) <-> 2'-deoxyadenosine + phosphate  (intracellular)
   Genes: deoD [PAGR_g0782]
   KEGG R02557

82. ATP:deoxyadenosine 5'-phosphotransferase, EC 2.7.1.74, 2.7.1.76
   H(+) + dAMP + ADP <-> ATP + 2'-deoxyadenosine  (intracellular)
   Genes: surE [PAGR_g0990] or yfbR [PAGR_g1389] or ushA [PAGR_g3171] or yjjG [PAGR_g3582]
   KEGG R02089

83. ATP:GDP phosphotransferase, EC 2.7.4.6, 2.7.4.8
   H(+) + GTP + ADP <-> ATP + GDP(2-)  (intracellular)
   Genes: ndk [PAGR_g1164] or pyk [PAGR_g1902] or pykF [PAGR_g2386]
   KEGG R00330

84. ATP:D-ribose-5-phosphate diphosphotransferase, EC 2.7.6.1
   H(+) + AMP + 5-phosphoribosyl diphosphate <-> ATP + D-ribose 5-phosphate  (intracellular)
   Genes: prs [PAGR_g2469]
   KEGG R01049

85. D-Ribose 1,5-phosphomutase, EC 5.4.2.2, 5.4.2.7
   alpha-D-ribose 1-phosphate(2-) <-> D-ribose 5-phosphate  (intracellular)
   Genes: deoB [PAGR_g0781] or pgm [PAGR_g3003]
   KEGG R01057

86. AMP phosphoribohydrolase, EC 3.2.2.4
   adenine + D-ribose 5-phosphate <-> AMP + H2O  (intracellular)
   Genes: PAGR_RS08495 [PAGR_g1653]
   KEGG R00182

87. ADP-ribose ribophosphohydrolase, EC 3.6.1.-, 3.6.1.13, 3.6.1.21, 3.6.1.53
   H2O + ADP-D-ribose <-> 2 H(+) + AMP + D-ribose 5-phosphate  (intracellular)
   Genes: nudF [PAGR_g0706] or nudE [PAGR_g0359]
   KEGG R01054

88. 1-(5-Phosphoribosyl)-5-amino-4-carboxyimidazole:L-aspartate ligase (ADP-forming), EC 6.3.2.6
   H(+) + (2S)-2-[5-amino-1-(5-O-phosphonato-beta-D-ribosyl)imidazole-4-carboxamido]succinate + ADP + phosphate <-> ATP + L-aspartate(1-) + 5-amino-1-(5-phosphonato-D-ribosyl)imidazole-4-carboxylate  (intracellular)
   Genes: purC [PAGR_g1218]
   KEGG R04591

89. 5-carboxyamino-1-(5-phospho-D-ribosyl)imidazole carboxymutase, EC 5.4.99.18
   5-amino-1-(5-phosphonato-D-ribosyl)imidazole-4-carboxylate <-> 5-carboxylatoamino-1-(5-O-phosphonato-D-ribosyl)imidazole(3-)  (intracellular)
   Genes: purE [PAGR_g3155]
   KEGG R07405

90. ATP:ADP phosphatransferase, EC 2.4.2.12, 2.7.4.6, 3.6.4.10
   ATP + ADP <-> ATP + ADP  (intracellular)
   Genes: ndk [PAGR_g1164] or pyk [PAGR_g1902] or pykF [PAGR_g2386]
   KEGG R00124

91. ATP:AMP phosphotransferase, EC 2.7.4.3
   AMP + ATP <-> 2 ADP  (intracellular)
   Genes: adk [PAGR_g3174]
   KEGG R00127

92. ATP:IDP phosphotransferase, EC 2.7.4.6
   H(+) + ATP + IDP <-> ITP(3-) + ADP  (intracellular)
   Genes: ndk [PAGR_g1164]
   KEGG R00722

93. guanosine 3'-diphosphate 5'-triphosphate 5'-phosphohydrolase, EC 3.6.1.11, 3.6.1.40
   2 H(+) + guanosine 3',5'-bis(diphosphate) + phosphate <-> H(+) + guanosine 3'-diphosphate 5'-triphosphate + H2O  (intracellular)
   Genes: ppx [PAGR_g1190] or gppA [PAGR_g4133]
   KEGG R03409

94. ATP:GTP 3'-diphosphotransferase, EC 2.7.6.5
   H(+) + AMP + guanosine 3'-diphosphate 5'-triphosphate <-> ATP + GTP  (intracellular)
   Genes: relA [PAGR_g0957]
   KEGG R00429

95. P1,P4-bis(5'-adenosyl)-tetraphosphate nucleotidebisphosphohydrolase, EC 3.6.1.41
   2 H(+) + 2 ADP <-> P(1),P(4)-bis(5'-adenosyl) tetraphosphate(4-) + H2O  (intracellular)
   Genes: apaH [PAGR_g3517]
   KEGG R00125

96. 2',3'-Cyclic GMP 3'-nucleotidohydrolase, EC 3.1.4.16
   H2O + 2',3'-cyclic GMP <-> H(+) + 3'-GMP  (intracellular)
   Genes: PAGR_RS02695 [PAGR_g0516]
   KEGG R05135

97. 2',3'-Cyclic AMP 3'-nucleotidohydrolase, EC 3.1.4.16
   H2O + 2',3'-cyclic AMP <-> H(+) + 3'-AMP  (intracellular)
   Genes: PAGR_RS02695 [PAGR_g0516]
   KEGG R03537

98. ATP phosphohydrolase, EC 3.6.3.6
   H2O + ATP <-> H(+) + ADP + phosphate  (intracellular)
   Genes: mazG [PAGR_g0958]
   KEGG R00086

99. ATP:dIDP phosphotransferase, EC 2.7.4.6
   dIDP + ATP <-> dITP + ADP  (intracellular)
   Genes: ndk [PAGR_g1164]
   KEGG R03530

100. ATP:adenosine 5'-phosphotransferase, EC 2.7.1.20, 2.7.1.74
   H(+) + AMP + ADP <-> adenosine + ATP  (intracellular)
   Genes: surE [PAGR_g0990] or yfbR [PAGR_g1389] or ushA [PAGR_g3171] or yjjG [PAGR_g3582]
   KEGG R00185

101. Adenosine 5'-monophosphate phosphohydrolase, EC 3.1.3.1, 3.1.3.2, 3.1.3.31, 3.1.3.5, 3.1.3.6, 3.6.1.11, 3.6.1.5, 3.6.1.9
   adenosine + phosphate <-> AMP + H2O  (intracellular)
   Genes: surE [PAGR_g0990] or yfbR [PAGR_g1389] or ushA [PAGR_g3171] or yjjG [PAGR_g3582]
   KEGG R00183

102. Adenosine:phosphate alpha-D-ribosyltransferase, EC 2.4.2.1, 2.4.2.28
   adenosine + phosphate <-> adenine + alpha-D-ribose 1-phosphate(2-)  (intracellular)
   Genes: deoD [PAGR_g0782]
   KEGG R01561

103. Adenosine ribohydrolase, EC 3.2.2.1, 3.2.2.7, 3.2.2.8
   H2O + adenosine <-> adenine + beta-D-ribose  (intracellular)
   Genes: deoD [PAGR_g0782]
   KEGG R01245

Genes: pyk, pykF, ndk, ppsA, prs, deoB, pgm, nrdF, nrdE, nrdB, nrdA, hpxK, purF, purD, purN, purT, purH, purM, purB, purC, pnp, PAGR_RS21160, rpoZ, PAGR_RS02245, rpoC, rpoB, nrdD, dnaN, polA, PAGR_RS09250, PAGR_RS09800, holB, holA, dnaX, dnaQ, dnaE, PAGR_RS18375, PAGR_RS18885, adk, PAGR_RS02620, surE, yfbR, ushA, yjjG, apt, add, deoD, PAGR_RS08495, PAGR_RS16275, PAGR_RS17785, guaB, guaA, PAGR_RS13175, hpt, gpt, gmk, guaD, puuE, hpxA, uraH, spoT, ppx, gppA, relA, apaH, cysD, cysN, cysC, cysQ, xdhA, xdhB, PAGR_RS21630, PAGR_RS21635, PAGR_RS21640, purL, mazG, PAGR_RS04410, PAGR_RS02695, dgt, nudF, nudE, purK, purE, uraD, hpxO

Subsystem: Purine metabolism